Lactobacillus plantarum strain FlyG9.1.4 (Tjmoutinho/Lactobacillus): D-Glutamine and D-glutamate metabolism
Organism: Lactiplantibacillus plantarum
3 reactions and 3 genes.
The model file names no subsystems; reactions are grouped by the subsystem or pathway that their identifiers have in BiGG, VMH, KEGG or MetaCyc, so a group may be only a fragment of its pathway.

reaction | equation | compartment | EC | gene rule | PMID
glutamate racemase | L-Glutamate <-> D-Glutamate | cytosol | 5.1.1.3 | 1590_._606_._peg_._2070 or 1590_._606_._peg_._1811 | -
UDP-N-acetylmuramoyl-L-alanine:D-glutamate ligase(ADP-forming) | ATP + D-Glutamate + UDP-N-acetylmuramoyl-L-alanine -> ADP + Phosphate + H+ + UDP-N-acetylmuramoyl-L-alanyl-D-glutamate | cytosol | 6.3.2.9 | 1590_._606_._peg_._1821 | -
UDP-N-acetylmuramate:L-alanine ligase (ADP-forming) | ATP + L-Alanine + UDP-MurNAc -> ADP + Phosphate + H+ + UDP-N-acetylmuramoyl-L-alanine | cytosol | 6.3.2.8 | - | -